AGORA2 Bacillus cereus str Schrouff: Folate metabolism
Organism: Bacillus cereus str Schrouff
29 reactions and 41 genes.

reaction | equation | compartment | EC | gene rule | PMID
4-amino-4-deoxychorismate synthase | chorismate + L-glutamine -> 4-amino-4-deoxychorismate + L-glutamate | cytosol | 2.6.1.85 | 718221.3.4907_22.peg or 718221.3.4908_21.peg | -
4-aminobenzoate synthase | 4-amino-4-deoxychorismate -> 4-Aminobenzoate + H+ + Pyruvate | cytosol | 4.1.3.38 | 718221.3.4909.peg | -
dihydropteroate synthase | 2-Amino-4-hydroxy-6-hydroxymethyl-7,8-dihydropteridine + 4-Aminobenzoate -> Dihydropteroate + H2O | cytosol | 2.5.1.15 | (WP_002084136.1 or IAW_RS24665) or WP_000664636.1 | -
dihydrofolate synthase | ATP + Dihydropteroate + L-glutamate -> ADP + 7,8-Dihydrofolate + H+ + phosphate | cytosol | 6.3.2.12 | 718221.3.421_11_19.peg | -
dihydrofolate reductase | 7,8-Dihydrofolate + NADP+ <-> Folate + NADPH | cytosol | 1.5.1.3 | IAW_RS13805 or IAW_RS28185 or WP_000637207.1 | -
Dihydrofolate Reductase | 7,8-Dihydrofolate + H+ + NADPH <-> NADP+ + 5,6,7,8-Tetrahydrofolate | cytosol | 1.5.1.3 | 718221.3.2813_12.peg or 718221.3.4910_16.peg or 718221.3.5654_12.peg | -
5-Formyltetrahydrofolate:L-glutamate N-formiminotransferase | 5-formyltetrahydrofolate(2-) + L-glutamate <-> H+ + N-Formyl-L-glutamate + 5,6,7,8-Tetrahydrofolate | cytosol | - | IAW_RS05115 or WP_000598805.1 | -
TetrahydrofolateL-glutamate gamma-ligase (ADP-forming) | ATP + L-glutamate + 5,6,7,8-Tetrahydrofolate -> ADP + H+ + phosphate + Tetrahydrofolyl-[Glu](2) | cytosol | 6.3.2.17 | 718221.3.421_11_19.peg | -
Formate-Tetrahydrofolate Ligase | ATP + Formate + 5,6,7,8-Tetrahydrofolate -> 10-Formyltetrahydrofolate + ADP + phosphate | cytosol | 6.3.2.17 | WP_014482011.1 or IAW_RS14250 | -
Folylpolyglutamate Synthetase (10Fthf) | 10-Formyltetrahydrofolate + ATP + 4 L-glutamate -> 10-formyltetrahydrofolate-[Glu](5) + ADP + 3 H2O + H+ + phosphate | cytosol | 6.3.2.17 | IAW_RS02170 and IAW_RS02170 | -
Methenyltetrahydrofolate Cyclohydrolase | H2O + 5,10-Methenyltetrahydrofolate <-> 10-Formyltetrahydrofolate + H+ | cytosol | 3.5.4.9 | (WP_014482011.1 or IAW_RS14250) or (IAW_RS03510 and IAW_RS03510) | -
Glutamate formiminotransferase (EC 2.1.2.5) @ Glutamate formyltransferase | 5-Formiminotetrahydrofolate + L-glutamate <-> N-Formimidoyl-L-glutamate + H+ + 5,6,7,8-Tetrahydrofolate | cytosol | 2.1.2.5 | IAW_RS05115 or WP_000598805.1 | -
Glycine Cleavage System | Glycine + NAD+ + 5,6,7,8-Tetrahydrofolate -> CO2 + 5,10-Methylenetetrahydrofolate + NADH + Ammonium | cytosol | 2.1.2.10 | IAW_RS26910 or WP_016078569.1 | -
methylenetetrahydrofolate reductase NADPH2 | 5-Methyltetrahydrofolate + NADP+ <-> 2 H+ + 5,10-Methylenetetrahydrofolate + NADPH | cytosol | 1.5.1.20 | IAW_RS03170 | -
Methylenetetrahydrofolate Dehydrogenase (NADP) | 5,10-Methylenetetrahydrofolate + NADP+ <-> 5,10-Methenyltetrahydrofolate + NADPH | cytosol | 1.5.1.5 | IAW_RS03510 and IAW_RS03510 | -
aminomethyltransferase | 5-formyltetrahydrofolate(2-) + H+ <-> H2O + 5,10-Methenyltetrahydrofolate | cytosol | - | IAW_RS26910 or WP_016078569.1 | -
rxn03005 | N2-Formyl-N1-(5-phospho-D-ribosyl)glycinamide + 2 H+ + 5,6,7,8-Tetrahydrofolate <-> N1-(5-Phospho-D-ribosyl)glycinamide + H2O + 5,10-Methenyltetrahydrofolate | cytosol | - | WP_016078569.1 or IAW_RS26910 | -
dihydropteroate synthase | 2-Amino-4-hydroxy-6-hydroxymethyl-7,8-dihydropteridine diphosphate + 4-Aminobenzoate -> Dihydropteroate + Diphosphate | cytosol | 2.5.1.15 | 718221.3.4910_16.peg | -
alkaline phosphatase (Dihydroneopterin) | 7,8-dihydroneopterin 3-triphosphate(4-) + 3 H2O -> Dihydroneopterin + 2 H+ + 3 phosphate | cytosol | 3.1.3.1 | IAW_RS09750 or WP_000454763.1 or WP_000435017.1 or WP_000434870.1 or WP_000935908.1 or WP_000714908.1 or WP_000187492.1 or IAW_RS02725 or WP_000422376.1 or WP_000347517.1 | -
dihydroneopterin aldolase | Dihydroneopterin -> 2-Amino-4-hydroxy-6-hydroxymethyl-7,8-dihydropteridine + glycolaldehyde | cytosol | 4.1.2.25 | 718221.3.4911_7.peg | -
2-amino-4-hydroxy-6-hydroxymethyldihydropteridine diphosphokinase | 2-Amino-4-hydroxy-6-hydroxymethyl-7,8-dihydropteridine + ATP -> 2-Amino-4-hydroxy-6-hydroxymethyl-7,8-dihydropteridine diphosphate + AMP + H+ | cytosol | 2.7.6.3 | 718221.3.4912.peg | -
Meso-diaminopimelate D-dehydrogenase | meso-2,6-Diaminoheptanedioate + H2O + NADP+ <-> H+ + L-2-Amino-6-oxopimelate + NADPH + Ammonium | cytosol | 1.4.1.16 | 718221.3.3532.peg | -
Dihydroneopterin triphosphate pyrophosphatase | 7,8-dihydroneopterin 3-triphosphate(4-) + H2O -> Dihydroneopterin monophosphate + H+ + Diphosphate | cytosol | 3.6.1.- | - | -
Dihydroneopterin monophosphate dephosphorylase | Dihydroneopterin monophosphate + H2O -> Dihydroneopterin + phosphate | cytosol | 3.6.1.- | - | -
5-Formethyltetrahydrofolate Cyclo-Ligase | 5-formyltetrahydrofolate(2-) + ATP -> ADP + 5,10-Methenyltetrahydrofolate + phosphate | cytosol | 6.3.3.2 | WP_000424202.1 or WP_000656859.1 or IAW_RS03120 | -
GTP 7, 8-8, 9-Dihydrolase | GTP + H2O -> Formamidopyrimidine nucleoside triphosphate | cytosol | 3.5.4.16 | IAW_RS16840 or (IAW_RS09655 or WP_000531324.1) | -
Formamidopyrimidine Nucleoside Triphosphate 7, 8-8, 9-Dihydrolase | Formamidopyrimidine nucleoside triphosphate + H2O -> 2,5-Diaminopyrimidine nucleoside triphosphate + Formate + H+ | cytosol | 3.5.4.16 | IAW_RS16840 or (WP_000531324.1 or IAW_RS09655) | -
GTP 7, 8-8, 9-Dihydrolase | 2,5-Diaminopyrimidine nucleoside triphosphate -> 2,5-Diamino-6-(5-triphosphoryl-3,4-trihydroxy-2-oxopentyl)- amino-4-oxopyrimidine | cytosol | 3.5.4.16 | IAW_RS16840 or (WP_000531324.1 or IAW_RS09655) | -
2-Amino-4-Hydroxy-6- (Erythro-1, 2, 3-Trihydroxypropyl) Dihydropteridine Triphosphate 7, 8-8, 9-Dihydrolase | 7,8-dihydroneopterin 3-triphosphate(4-) + H2O -> 2,5-Diamino-6-(5-triphosphoryl-3,4-trihydroxy-2-oxopentyl)- amino-4-oxopyrimidine | cytosol | 3.5.4.16 | IAW_RS16840 or (IAW_RS09655 or WP_000531324.1) | -

Genes: IAW_RS05115, WP_000598805.1, 718221.3.4909.peg, 718221.3.4907_22.peg, 718221.3.4908_21.peg, IAW_RS09750, WP_000454763.1, WP_000435017.1, WP_000434870.1, WP_000935908.1, WP_000714908.1, WP_000187492.1, IAW_RS02725, WP_000422376.1, WP_000347517.1, 718221.3.3532.peg, IAW_RS13805, IAW_RS28185, WP_000637207.1, 718221.3.2813_12.peg, 718221.3.4910_16.peg, 718221.3.5654_12.peg, 718221.3.421_11_19.peg, 718221.3.4911_7.peg, WP_002084136.1, IAW_RS24665, WP_000664636.1, IAW_RS26910, WP_016078569.1, IAW_RS02170, WP_000424202.1, WP_000656859.1, IAW_RS03120, WP_014482011.1, IAW_RS14250, 718221.3.4912.peg, IAW_RS03170, IAW_RS03510, IAW_RS16840, IAW_RS09655, WP_000531324.1